Pathway: Microbial metabolism in diverse environments - Phocoenobacter skyensis
KEGG pathway psky01120
Organism: Phocoenobacter skyensis (Prokaryotes > Bacteria > other Gammaproteobacteria > Phocoenobacter)
Derived from the reference map by orthology, which does not show that the pathway is active here.
Class: Pathway map

[Pentose phosphate pathway (Pentose phosphate cycle) (module M00004, complete in this genome)]
1. beta-D-Glucose 6-phosphate <=> D-Glucono-1,5-lactone 6-phosphate. beta-D-Glucose 6-phosphate + NADP+ <=> D-Glucono-1,5-lactone 6-phosphate + NADPH + H+ (R02736, EC 1.1.1.363, 1.1.1.49). Catalysed by glucose-6-phosphate 1-dehydrogenase: A6B44_02190. Alternatively: beta-D-Glucose 6-phosphate + NAD+ <=> D-Glucono-1,5-lactone 6-phosphate + NADH + H+ (R10907, EC 1.1.1.363). Catalysed by glucose-6-phosphate 1-dehydrogenase: A6B44_02190.
2. D-Glucono-1,5-lactone 6-phosphate <=> 6-Phospho-D-gluconate. D-Glucono-1,5-lactone 6-phosphate + H2O <=> 6-Phospho-D-gluconate (R02035, EC 3.1.1.31). Catalysed by 6-phosphogluconolactonase: A6B44_02195.
3. 6-Phospho-D-gluconate <=> D-Ribulose 5-phosphate. 6-Phospho-D-gluconate + NADP+ <=> D-Ribulose 5-phosphate + CO2 + NADPH + H+ (R01528, EC 1.1.1.44). Catalysed by 6-phosphogluconate dehydrogenase: A6B44_02215. Alternatively: 6-Phospho-D-gluconate + NAD+ <=> D-Ribulose 5-phosphate + CO2 + NADH + H+ (R10221, EC 1.1.1.343). Catalysed by 6-phosphogluconate dehydrogenase: A6B44_02215.
4. D-Ribulose 5-phosphate <=> D-Xylulose 5-phosphate (R01529, EC 5.1.3.1). Catalysed by ribulose-phosphate 3-epimerase: A6B44_08120, A6B44_08660.
5. From the product of step 3: D-Ribulose 5-phosphate <=> D-Ribose 5-phosphate. D-Ribose 5-phosphate <=> D-Ribulose 5-phosphate (R01056, EC 5.3.1.6). Catalysed by ribose 5-phosphate isomerase A: A6B44_09335.
6. D-Ribose 5-phosphate + D-Xylulose 5-phosphate <=> Sedoheptulose 7-phosphate + D-Glyceraldehyde 3-phosphate. Sedoheptulose 7-phosphate + D-Glyceraldehyde 3-phosphate <=> D-Ribose 5-phosphate + D-Xylulose 5-phosphate (R01641, EC 2.2.1.1). Catalysed by transketolase: A6B44_02960, A6B44_09795.
7. Sedoheptulose 7-phosphate + D-Glyceraldehyde 3-phosphate <=> D-Erythrose 4-phosphate + D-Fructose 6-phosphate (R08575, EC 2.2.1.2). Catalysed by transaldolase: A6B44_08610.
8. D-Erythrose 4-phosphate + D-Xylulose 5-phosphate <=> D-Fructose 6-phosphate + D-Glyceraldehyde 3-phosphate. D-Fructose 6-phosphate + D-Glyceraldehyde 3-phosphate <=> D-Erythrose 4-phosphate + D-Xylulose 5-phosphate (R01067, EC 2.2.1.1). Catalysed by transketolase: A6B44_02960, A6B44_09795.
9. D-Fructose 6-phosphate <=> alpha-D-Glucose 6-phosphate. alpha-D-Glucose 6-phosphate <=> D-Fructose 6-phosphate (R13199, EC 5.3.1.9). Catalysed by glucose-6-phosphate isomerase: A6B44_07830.
10. alpha-D-Glucose 6-phosphate <=> beta-D-Glucose 6-phosphate (R02739, EC 5.1.3.15, 5.3.1.9). Catalysed by glucose-6-phosphate 1-epimerase: A6B44_07170; glucose-6-phosphate isomerase: A6B44_07830.

[Ascorbate degradation, ascorbate => D-xylulose-5P (module M00550, complete in this genome)]
1. Ascorbate <=> L-Ascorbate 6-phosphate. Protein N(pi)-phospho-L-histidine + Ascorbate <=> Protein histidine + L-Ascorbate 6-phosphate (R07671, EC 2.7.1.194). Catalysed by ascorbate PTS system EIIA or EIIAB component: A6B44_09815; ascorbate PTS system EIIB component: A6B44_09820.
2. L-Ascorbate 6-phosphate <=> 3-Dehydro-L-gulonate 6-phosphate. L-Ascorbate 6-phosphate + H2O <=> 3-Dehydro-L-gulonate 6-phosphate (R07677, EC 3.1.1.-). Catalysed by L-ascorbate 6-phosphate lactonase: A6B44_09825.
3. 3-Dehydro-L-gulonate 6-phosphate <=> L-Xylulose 5-phosphate. 3-Dehydro-L-gulonate 6-phosphate + H+ <=> L-Xylulose 5-phosphate + CO2 (R07125, EC 4.1.1.85). Catalysed by 3-dehydro-L-gulonate-6-phosphate decarboxylase: ulaD (A6B44_09810).
4. L-Xylulose 5-phosphate <=> L-Ribulose 5-phosphate. L-Ribulose 5-phosphate <=> L-Xylulose 5-phosphate (R03244, EC 5.1.3.22). Catalysed by L-ribulose-5-phosphate 3-epimerase: A6B44_09835.
5. L-Ribulose 5-phosphate <=> D-Xylulose 5-phosphate (R05850, EC 5.1.3.4). Catalysed by L-ribulose-5-phosphate 4-epimerase: A6B44_09840.

[Phosphate acetyltransferase-acetate kinase pathway, acetyl-CoA => acetate (module M00579, complete in this genome)]
1. Acetyl-CoA <=> Acetyl phosphate. Acetyl-CoA + Orthophosphate <=> CoA + Acetyl phosphate (R00230, EC 2.3.1.8). Catalysed by phosphate acetyltransferase: A6B44_04805.
2. Acetyl phosphate <=> Acetate. ATP + Acetate <=> ADP + Acetyl phosphate (R00315, EC 2.7.2.1). Catalysed by acetate kinase: A6B44_04800.

[CAM (Crassulacean acid metabolism), dark (module M00168, complete in this genome)]
1. Phosphoenolpyruvate + CO2 <=> Oxaloacetate. Orthophosphate + Oxaloacetate <=> H2O + Phosphoenolpyruvate + CO2 (R00345, EC 4.1.1.31). Catalysed by phosphoenolpyruvate carboxylase: A6B44_05980.
2. Oxaloacetate <=> (S)-Malate. (S)-Malate + NAD+ <=> Oxaloacetate + NADH + H+ (R00342, EC 1.1.1.37). Catalysed by malate dehydrogenase: A6B44_07935.

[Reductive pentose phosphate cycle (Calvin cycle) (module M00165, partly present)]
1. CO2 + D-Ribulose 1,5-bisphosphate <=> 3-Phospho-D-glycerate. Reaction R00024. No gene is listed for this step.
2. 3-Phospho-D-glycerate <=> 3-Phospho-D-glyceroyl phosphate. ATP + 3-Phospho-D-glycerate <=> ADP + 3-Phospho-D-glyceroyl phosphate (R01512, EC 2.7.2.3). Catalysed by phosphoglycerate kinase: A6B44_08135.
3. 3-Phospho-D-glyceroyl phosphate <=> D-Glyceraldehyde 3-phosphate. D-Glyceraldehyde 3-phosphate + Orthophosphate + NAD+ <=> 3-Phospho-D-glyceroyl phosphate + NADH + H+ (R01061, EC 1.2.1.12). Catalysed by glyceraldehyde 3-phosphate dehydrogenase (phosphorylating): A6B44_06370.
4. D-Glyceraldehyde 3-phosphate <=> Glycerone phosphate (R01015, EC 5.3.1.1). Catalysed by triosephosphate isomerase (TIM): A6B44_10325.
5. D-Glyceraldehyde 3-phosphate + Glycerone phosphate <=> D-Fructose 1,6-bisphosphate. D-Fructose 1,6-bisphosphate <=> Glycerone phosphate + D-Glyceraldehyde 3-phosphate (R01068, EC 4.1.2.13). Catalysed by fructose-bisphosphate aldolase, class II: A6B44_08130.
6. D-Fructose 1,6-bisphosphate <=> D-Fructose 6-phosphate. D-Fructose 1,6-bisphosphate + H2O <=> D-Fructose 6-phosphate + Orthophosphate (R00762, EC 3.1.3.11). Catalysed by fructose-1,6-bisphosphatase I: A6B44_02460.
7. D-Fructose 6-phosphate + D-Glyceraldehyde 3-phosphate <=> D-Erythrose 4-phosphate + D-Xylulose 5-phosphate. Reaction R01067 (A6B44_02960, A6B44_09795), as in step 8 of module M00004.
8. D-Erythrose 4-phosphate + Glycerone phosphate <=> Sedoheptulose 1,7-bisphosphate. Sedoheptulose 1,7-bisphosphate <=> Glycerone phosphate + D-Erythrose 4-phosphate (R01829, EC 4.1.2.13). Catalysed by fructose-bisphosphate aldolase, class II: A6B44_08130.
9. From the product of step 7: D-Erythrose 4-phosphate + D-Fructose 6-phosphate <=> Sedoheptulose 7-phosphate + D-Glyceraldehyde 3-phosphate. Reaction R08575 (A6B44_08610), as in step 7 of module M00004.
10. From the product of step 8: Sedoheptulose 1,7-bisphosphate <=> Sedoheptulose 7-phosphate. Reaction R01845. No gene is listed for this step.
11. Sedoheptulose 7-phosphate + D-Glyceraldehyde 3-phosphate <=> D-Ribose 5-phosphate + D-Xylulose 5-phosphate. Reaction R01641 (A6B44_02960, A6B44_09795), as in step 6 of module M00004.
12. D-Ribose 5-phosphate <=> D-Ribulose 5-phosphate. Reaction R01056 (A6B44_09335), as in step 5 of module M00004.
13. From the product of step 11: D-Xylulose 5-phosphate <=> D-Ribulose 5-phosphate. Reaction R01529 (A6B44_08120, A6B44_08660), as in step 4 of module M00004.
14. D-Ribulose 5-phosphate <=> D-Ribulose 1,5-bisphosphate. Reaction R01523. No gene is listed for this step.

[Reductive citrate cycle (Arnon-Buchanan cycle) (module M00173, partly present)]
1. Acetyl-CoA <=> Pyruvate. Reaction R01196 or R10866. No gene is listed for this step.
2. Pyruvate <=> Phosphoenolpyruvate. Reaction R00199 or R00206. No gene is listed for this step.
3. Phosphoenolpyruvate <=> Oxaloacetate. Reaction R00345 (A6B44_05980), as in step 1 of module M00168.
4. Oxaloacetate <=> (S)-Malate. Reaction R00342 (A6B44_07935), as in step 2 of module M00168.
5. (S)-Malate <=> Fumarate. (S)-Malate <=> Fumarate + H2O (R01082, EC 4.2.1.2). Catalysed by fumarate hydratase, class II: A6B44_10305.
6. Fumarate <=> Succinate. Quinone + Succinate <=> Hydroquinone + Fumarate (R02164, EC 1.3.5.1). Catalysed by succinate dehydrogenase flavoprotein subunit: A6B44_00835; succinate dehydrogenase iron-sulfur subunit: A6B44_00840; succinate dehydrogenase subunit C: A6B44_00845; succinate dehydrogenase subunit D: A6B44_00850.
7. Succinate <=> Succinyl-CoA. ATP + Succinate + CoA <=> ADP + Orthophosphate + Succinyl-CoA (R00405, EC 6.2.1.5). Catalysed by succinyl-CoA synthetase alpha subunit: A6B44_05345; succinyl-CoA synthetase beta subunit: A6B44_05340.
8. Succinyl-CoA <=> 2-Oxoglutarate. Reaction R01197. No gene is listed for this step.
9. 2-Oxoglutarate <=> Isocitrate. Isocitrate + NADP+ <=> 2-Oxoglutarate + CO2 + NADPH + H+ (R00267, EC 1.1.1.42). Catalysed by isocitrate dehydrogenase: A6B44_03905.
10. Isocitrate <=> cis-Aconitate. Isocitrate <=> cis-Aconitate + H2O (R01900, EC 4.2.1.3). Catalysed by aconitate hydratase 2 / 2-methylisocitrate dehydratase: A6B44_03900.
11. cis-Aconitate <=> Citrate. Citrate <=> cis-Aconitate + H2O (R01325, EC 4.2.1.3). Catalysed by aconitate hydratase 2 / 2-methylisocitrate dehydratase: A6B44_03900.
12. Citrate <=> (3S)-Citryl-CoA. Reaction R01322. No gene is listed for this step.
13. (3S)-Citryl-CoA <=> Oxaloacetate + Acetyl-CoA. Reaction R00354. No gene is listed for this step.

[Formaldehyde assimilation, serine pathway (module M00346, partly present)]
1. Glycine <=> L-Serine. 5,10-Methylenetetrahydrofolate + Glycine + H2O <=> Tetrahydrofolate + L-Serine (R00945, EC 2.1.2.1). Catalysed by glycine hydroxymethyltransferase: glyA (A6B44_07035).
2. L-Serine <=> Hydroxypyruvate. Reaction R00588. No gene is listed for this step.
3. Hydroxypyruvate <=> D-Glycerate. D-Glycerate + NAD+ <=> Hydroxypyruvate + NADH + H+ (R01388, EC 1.1.1.29). Catalysed by glycerate dehydrogenase: A6B44_09565.
4. D-Glycerate <=> 2-Phospho-D-glycerate. D-Glycerate + ATP <=> 2-Phospho-D-glycerate + ADP (R08572, EC 2.7.1.165). Catalysed by glycerate 2-kinase: A6B44_00620.
5. 2-Phospho-D-glycerate <=> Phosphoenolpyruvate. 2-Phospho-D-glycerate <=> Phosphoenolpyruvate + H2O (R00658, EC 4.2.1.11). Catalysed by enolase 1/2/3: A6B44_01520.
6. Phosphoenolpyruvate <=> Oxaloacetate. Reaction R00345 (A6B44_05980), as in step 1 of module M00168.
7. Oxaloacetate <=> (S)-Malate. Reaction R00342 (A6B44_07935), as in step 2 of module M00168.
8. (S)-Malate <=> L-Malyl-CoA. Reaction R01256. No gene is listed for this step.
9. L-Malyl-CoA <=> Glyoxylate. Reaction R00473. No gene is listed for this step.
10. Glyoxylate <=> Glycine. Reaction R00588. No gene is listed for this step.

[Further reactions]
* Acetyl-CoA <=> Malonyl-CoA. ATP + Acetyl-CoA + HCO3- <=> ADP + Orthophosphate + Malonyl-CoA (R00742, EC 6.4.1.2). Catalysed by acetyl-CoA carboxylase, biotin carboxylase subunit: A6B44_00285; acetyl-CoA carboxylase carboxyl transferase subunit alpha: A6B44_00565; acetyl-CoA carboxylase carboxyl transferase subunit beta: A6B44_03830; acetyl-CoA carboxylase biotin carboxyl carrier protein: A6B44_00280.
* 2-Hydroxymuconate <=> gamma-Oxalocrotonate (R03966, EC 5.3.2.6). Catalysed by 4-oxalocrotonate tautomerase: A6B44_06430.
* 2-Hydroxy-5-methyl-cis,cis-muconate <=> 2-Oxo-5-methyl-cis-muconate (R05389, EC 5.3.2.6). Catalysed by 4-oxalocrotonate tautomerase: A6B44_06430.
* Oxaloacetate + Acetyl-CoA <=> Citrate. Citrate + CoA <=> Acetyl-CoA + H2O + Oxaloacetate (R00351, EC 2.3.3.1). Catalysed by citrate synthase: A6B44_03910.
* Isocitrate <=> Oxalosuccinate. Isocitrate + NADP+ <=> Oxalosuccinate + NADPH + H+ (R01899, EC 1.1.1.42). Catalysed by isocitrate dehydrogenase: A6B44_03905.
* Oxalosuccinate <=> 2-Oxoglutarate. Oxalosuccinate <=> 2-Oxoglutarate + CO2 (R00268, EC 1.1.1.42). Catalysed by isocitrate dehydrogenase: A6B44_03905.
* 2-Oxoglutarate <=> L-Glutamate. L-Glutamate + NADP+ + H2O <=> 2-Oxoglutarate + Ammonia + NADPH + H+ (R00248, EC 1.4.1.13). Catalysed by glutamate synthase (NADPH) large chain: A6B44_10020; glutamate synthase (NADPH) small chain: A6B44_10015.
* (R)-2-Hydroxyglutarate <=> 2-Oxoglutarate (R13036, EC 1.1.-.-). Catalysed by (R)-2-hydroxyglutarate dehydrogenase: A6B44_01040.
* 10-Formyltetrahydrofolate <=> 5,10-Methenyltetrahydrofolate. 5,10-Methenyltetrahydrofolate + H2O <=> 10-Formyltetrahydrofolate + H+ (R01655, EC 3.5.4.9). Catalysed by methylenetetrahydrofolate dehydrogenase (NADP+) / methenyltetrahydrofolate cyclohydrolase: A6B44_01445.
* 5,10-Methenyltetrahydrofolate <=> 5,10-Methylenetetrahydrofolate. 5,10-Methylenetetrahydrofolate + NADP+ <=> 5,10-Methenyltetrahydrofolate + NADPH (R01220, EC 1.5.1.5). Catalysed by methylenetetrahydrofolate dehydrogenase (NADP+) / methenyltetrahydrofolate cyclohydrolase: A6B44_01445.
* (2R)-3-Sulfolactate <=> 3-Sulfopyruvate. (2R)-3-Sulfolactate + NAD+ <=> 3-Sulfopyruvate + NADH + H+ (R07136, EC 1.1.1.37). Catalysed by malate dehydrogenase: A6B44_07935.
* L-Aspartate <=> 4-Phospho-L-aspartate. ATP + L-Aspartate <=> ADP + 4-Phospho-L-aspartate (R00480, EC 2.7.2.4). Catalysed by aspartate kinase: A6B44_05925; bifunctional aspartokinase / homoserine dehydrogenase 1: A6B44_06915.
* 4-Phospho-L-aspartate <=> L-Aspartate 4-semialdehyde. L-Aspartate 4-semialdehyde + Orthophosphate + NADP+ <=> 4-Phospho-L-aspartate + NADPH + H+ (R02291, EC 1.2.1.11). Catalysed by aspartate-semialdehyde dehydrogenase: A6B44_07750.
* 2-Dehydro-3-deoxy-6-phospho-D-gluconate <=> Pyruvate + D-Glyceraldehyde 3-phosphate. 2-Dehydro-3-deoxy-6-phospho-D-gluconate <=> D-Glyceraldehyde 3-phosphate + Pyruvate (R05605, EC 4.1.2.14). Catalysed by 2-dehydro-3-deoxyphosphogluconate aldolase / (4S)-4-hydroxy-2-oxoglutarate aldolase: A6B44_00550.
* 3-Oxopropanoate <=> Acetyl-CoA. 3-Oxopropanoate + CoA + NAD+ <=> Acetyl-CoA + CO2 + NADH + H+ (R00705, EC 1.2.1.18, 1.2.1.27). Catalysed by malonate-semialdehyde dehydrogenase (acetylating) / methylmalonate-semialdehyde dehydrogenase: A6B44_02930.
* 3-Oxopropanoate <=> Acetyl-CoA. 3-Oxopropanoate + CoA + NADP+ <=> Acetyl-CoA + CO2 + NADPH + H+ (R00706, EC 1.2.1.18). Catalysed by malonate-semialdehyde dehydrogenase (acetylating) / methylmalonate-semialdehyde dehydrogenase: A6B44_02930.
* D-Fructose 6-phosphate <=> D-Fructose 1,6-bisphosphate. ATP + D-Fructose 6-phosphate <=> ADP + D-Fructose 1,6-bisphosphate (R00756, EC 2.7.1.11). Catalysed by 6-phosphofructokinase 1: A6B44_05825.
* Oxaloacetate <=> Phosphoenolpyruvate. ATP + Oxaloacetate <=> ADP + Phosphoenolpyruvate + CO2 (R00341, EC 4.1.1.49). Catalysed by phosphoenolpyruvate carboxykinase (ATP): A6B44_03280.
* (S)-Malate <=> Pyruvate + CO2. (S)-Malate + NADP+ <=> Pyruvate + CO2 + NADPH + H+ (R00216, EC 1.1.1.40). Catalysed by malate dehydrogenase (oxaloacetate-decarboxylating)(NADP+): A6B44_08145.
* (Z)-But-2-ene-1,2,3-tricarboxylate <=> (2S,3R)-3-Hydroxybutane-1,2,3-tricarboxylate. (2S,3R)-3-Hydroxybutane-1,2,3-tricarboxylate <=> (Z)-But-2-ene-1,2,3-tricarboxylate + H2O (R04425, EC 4.2.1.99). Catalysed by aconitate hydratase 2 / 2-methylisocitrate dehydratase: A6B44_03900.
* Acetaldehyde <=> Acetate. Acetaldehyde + NAD+ + H2O <=> Acetate + NADH + H+ (R00710, EC 1.2.1.3). Catalysed by aldehyde dehydrogenase (NAD+): A6B44_04695.
* Glycolate <=> Glyoxylate. Glycolate + NAD+ <=> Glyoxylate + NADH + H+ (R00717, EC 1.1.1.29). Catalysed by glycerate dehydrogenase: A6B44_09565.
* Pyruvate <=> Phosphoenolpyruvate. ATP + Pyruvate <=> ADP + Phosphoenolpyruvate (R00200, EC 2.7.1.40). Catalysed by pyruvate kinase: A6B44_01545.
* Pyruvate <=> Acetyl-CoA. Pyruvate + CoA + NAD+ <=> Acetyl-CoA + CO2 + NADH + H+ (R00209, EC 1.2.1.104). Catalysed by pyruvate dehydrogenase E1 component: A6B44_00910; dihydrolipoyl dehydrogenase: A6B44_00920; pyruvate dehydrogenase E2 component (dihydrolipoyllysine-residue acetyltransferase): A6B44_00915.
* Pyruvate <=> Acetyl-CoA. Acetyl-CoA + Formate <=> CoA + Pyruvate (R00212, EC 2.3.1.54). Catalysed by formate C-acetyltransferase: A6B44_08335.
* L-Glutamate <=> L-Glutamine. 2 L-Glutamate + NADP+ <=> L-Glutamine + 2-Oxoglutarate + NADPH + H+ (R00114, EC 1.4.1.13). Catalysed by glutamate synthase (NADPH) large chain: A6B44_10020; glutamate synthase (NADPH) small chain: A6B44_10015.
* 2-Oxoglutarate <=> Succinyl-CoA. 2-Oxoglutarate + CoA + NAD+ <=> Succinyl-CoA + CO2 + NADH + H+ (R08549, EC 1.2.1.105). Catalysed by 2-oxoglutarate dehydrogenase E1 component: A6B44_05330; dihydrolipoyl dehydrogenase: A6B44_00920; 2-oxoglutarate dehydrogenase E2 component (dihydrolipoamide succinyltransferase): A6B44_05335.
* L-Glutamate <=> L-Glutamyl-tRNA(Glu). tRNA(Glu) + L-Glutamate + ATP <=> L-Glutamyl-tRNA(Glu) + Diphosphate + AMP (R05578, EC 6.1.1.17). Catalysed by glutamyl-tRNA synthetase: A6B44_01205.
* Uroporphyrinogen III <=> Precorrin 2. 2 S-Adenosyl-L-methionine + Uroporphyrinogen III <=> 2 S-Adenosyl-L-homocysteine + Precorrin 2 (R03194, EC 2.1.1.107). Catalysed by uroporphyrin-III C-methyltransferase: A6B44_07920.
* 3-Phospho-D-glycerate <=> 3-Phosphonooxypyruvate. 3-Phospho-D-glycerate + NAD+ <=> 3-Phosphonooxypyruvate + NADH + H+ (R01513, EC 1.1.1.95). Catalysed by D-3-phosphoglycerate dehydrogenase / 2-oxoglutarate reductase: A6B44_09340.
* D-Ribose 5-phosphate <=> 5-Phospho-alpha-D-ribose 1-diphosphate. ATP + D-Ribose 5-phosphate <=> AMP + 5-Phospho-alpha-D-ribose 1-diphosphate (R01049, EC 2.7.6.1). Catalysed by ribose-phosphate pyrophosphokinase: A6B44_05740.
* L-Serine <=> O-Acetyl-L-serine. L-Serine + Acetyl-CoA <=> O-Acetyl-L-serine + CoA (R00586, EC 2.3.1.30). Catalysed by serine O-acetyltransferase: A6B44_08645.
* Hydrogen sulfide + O-Acetyl-L-serine <=> Acetate + L-Cysteine. O-Acetyl-L-serine + Hydrogen sulfide <=> L-Cysteine + Acetate (R00897, EC 2.5.1.47). Catalysed by cysteine synthase: A6B44_08250.
* L-Serine <=> 5,10-Methylenetetrahydromethanopterin. L-Serine + 5,6,7,8-Tetrahydromethanopterin <=> 5,10-Methylenetetrahydromethanopterin + Glycine + H2O (R09099, EC 2.1.2.1). Catalysed by glycine hydroxymethyltransferase: glyA.
* 2-Phospho-D-glycerate <=> 3-Phospho-D-glycerate (R01518, EC 5.4.2.11). Catalysed by 2,3-bisphosphoglycerate-dependent phosphoglycerate mutase: gpmA (A6B44_06405).
* alpha-D-Glucose 6-phosphate <=> beta-D-Fructose 6-phosphate (R02740, EC 5.3.1.9). Catalysed by glucose-6-phosphate isomerase: A6B44_07830.
* 4-Hydroxybenzoate <=> Phenol. 4-Hydroxybenzoate <=> Phenol + CO2 (R01238, EC 4.1.1.61). Catalysed by flavin prenyltransferase: A6B44_06830.
* L-Aspartate 4-semialdehyde <=> (2S,4S)-4-Hydroxy-2,3,4,5-tetrahydrodipicolinate. L-Aspartate 4-semialdehyde + Pyruvate <=> (2S,4S)-4-Hydroxy-2,3,4,5-tetrahydrodipicolinate + H2O (R10147, EC 4.3.3.7). Catalysed by 4-hydroxy-tetrahydrodipicolinate synthase: A6B44_06110.
* Ammonia <=> L-Glutamine. ATP + L-Glutamate + Ammonia <=> ADP + Orthophosphate + L-Glutamine (R00253, EC 6.3.1.2). Catalysed by glutamine synthetase: A6B44_10010.
* 3'-Phosphoadenylyl sulfate <=> Adenylyl sulfate. 3'-Phosphoadenylyl sulfate + H2O <=> Adenylyl sulfate + Orthophosphate (R00508, EC 3.1.3.7). Catalysed by 3'(2'), 5'-bisphosphate nucleotidase: A6B44_02185.
* Thiosulfate <=> Sulfite. Thiosulfate + Cyanide ion <=> Sulfite + Thiocyanate (R01931, EC 2.8.1.1). Catalysed by thiosulfate sulfurtransferase: A6B44_05820; thiosulfate sulfurtransferase: A6B44_06855.
* D-Glucose 1-phosphate <=> UDP-glucose. UTP + D-Glucose 1-phosphate <=> Diphosphate + UDP-glucose (R00289, EC 2.7.7.9). Catalysed by UTP--glucose-1-phosphate uridylyltransferase: A6B44_04565.
* O-Phospho-L-serine <=> L-Serine. O-Phospho-L-serine + H2O <=> L-Serine + Orthophosphate (R00582, EC 3.1.3.3). Catalysed by phosphoserine phosphatase: A6B44_08320.
* (R)-Lactate <=> Pyruvate. (R)-Lactate + NAD+ <=> Pyruvate + NADH + H+ (R00704, EC 1.1.1.28). Catalysed by D-lactate dehydrogenase: A6B44_07900.
* D-Fructose 1-phosphate <=> Glycerone phosphate. D-Fructose 1-phosphate <=> Glycerone phosphate + D-Glyceraldehyde (R02568, EC 4.1.2.13). Catalysed by fructose-bisphosphate aldolase, class II: A6B44_08130.
* alpha-D-Glucose <=> beta-D-Glucose (R01602, EC 5.1.3.3). Catalysed by aldose 1-epimerase: A6B44_05400.
* D-Glucono-1,5-lactone <=> D-Gluconic acid. D-Glucono-1,5-lactone + H2O <=> D-Gluconic acid (R01519, EC 3.1.1.17). Catalysed by gluconolactonase: A6B44_10515.
* myo-Inositol <=> 2,4,6/3,5-Pentahydroxycyclohexanone. myo-Inositol + NAD+ <=> 2,4,6/3,5-Pentahydroxycyclohexanone + NADH + H+ (R01183, EC 1.1.1.18). Catalysed by myo-inositol 2-dehydrogenase / D-chiro-inositol 1-dehydrogenase: A6B44_02905.
* 2,4,6/3,5-Pentahydroxycyclohexanone <=> 3D-3,5/4-Trihydroxycyclohexane-1,2-dione. 2,4,6/3,5-Pentahydroxycyclohexanone <=> 3D-3,5/4-Trihydroxycyclohexane-1,2-dione + H2O (R02782, EC 4.2.1.44). Catalysed by inosose dehydratase: A6B44_02910.
* 3D-3,5/4-Trihydroxycyclohexane-1,2-dione <=> 5-Deoxy-D-glucuronate. 3D-3,5/4-Trihydroxycyclohexane-1,2-dione + H2O <=> 5-Deoxy-D-glucuronate (R08603, EC 3.7.1.22). Catalysed by 3D-(3,5/4)-trihydroxycyclohexane-1,2-dione acylhydrolase (decyclizing): A6B44_02915.
* 5-Deoxy-D-glucuronate <=> 2-Deoxy-5-keto-D-gluconic acid (R08503, EC 5.3.1.30). Catalysed by 5-deoxy-glucuronate isomerase: A6B44_02925.
* 2-Deoxy-5-keto-D-gluconic acid <=> 2-Deoxy-5-keto-D-gluconic acid 6-phosphate. 2-Deoxy-5-keto-D-gluconic acid + ATP <=> 2-Deoxy-5-keto-D-gluconic acid 6-phosphate + ADP (R05661, EC 2.7.1.92). Catalysed by 5-dehydro-2-deoxygluconokinase: A6B44_02920.
* Pyridoxamine <=> Pyridoxal. Pyridoxamine + H2O + Oxygen <=> Pyridoxal + Ammonia + Hydrogen peroxide (R01710, EC 1.4.3.5). Catalysed by pyridoxamine 5'-phosphate oxidase: A6B44_06935.
* Pyridoxine <=> Pyridoxal. Pyridoxine + Oxygen <=> Pyridoxal + Hydrogen peroxide (R01711, EC 1.4.3.5). Catalysed by pyridoxamine 5'-phosphate oxidase: A6B44_06935.
* L-Homoserine <=> O-Phospho-L-homoserine. ATP + L-Homoserine <=> ADP + O-Phospho-L-homoserine (R01771, EC 2.7.1.39). Catalysed by homoserine kinase: A6B44_06920.
* O-Phospho-L-homoserine <=> L-Threonine. O-Phospho-L-homoserine + H2O <=> L-Threonine + Orthophosphate (R01466, EC 4.2.3.1). Catalysed by threonine synthase: A6B44_00240.
* L-Threonine <=> Glycine. L-Threonine <=> Glycine + Acetaldehyde (R00751, EC 4.1.2.48). Catalysed by threonine aldolase: A6B44_01715.
* L-Homoserine <=> L-Aspartate 4-semialdehyde. L-Homoserine + NAD+ <=> L-Aspartate 4-semialdehyde + NADH + H+ (R01773, EC 1.1.1.3). Catalysed by bifunctional aspartokinase / homoserine dehydrogenase 1: A6B44_06915.
* L-Homoserine <=> L-Aspartate 4-semialdehyde. L-Homoserine + NADP+ <=> L-Aspartate 4-semialdehyde + NADPH + H+ (R01775, EC 1.1.1.3). Catalysed by bifunctional aspartokinase / homoserine dehydrogenase 1: A6B44_06915.
* Trimethylamine N-oxide <=> Trimethylamine. Trimethylamine + 2 Ferricytochrome c + H2O <=> Trimethylamine N-oxide + 2 Ferrocytochrome c + 2 H+ (R02560, EC 1.7.2.3). Catalysed by trimethylamine-N-oxide reductase (cytochrome c): A6B44_05530.
* epsilon-Caprolactone <=> 6-Hydroxyhexanoic acid. epsilon-Caprolactone + H2O <=> 6-Hydroxyhexanoic acid (R03751, EC 3.1.1.17). Catalysed by gluconolactonase: A6B44_10515.
* 4-Hydroxyphenylacetate <=> 3,4-Dihydroxyphenylacetate. 4-Hydroxyphenylacetate + Oxygen + NADH + H+ <=> 3,4-Dihydroxyphenylacetate + NAD+ + H2O (R02698, EC 1.14.14.9). Catalysed by flavin reductase (NADH): hpaC (A6B44_09445).
* N-Succinyl-LL-2,6-diaminoheptanedioate <=> LL-2,6-Diaminoheptanedioate. N-Succinyl-LL-2,6-diaminoheptanedioate + H2O <=> Succinate + LL-2,6-Diaminoheptanedioate (R02734, EC 3.5.1.18). Catalysed by succinyl-diaminopimelate desuccinylase: A6B44_00995.
* LL-2,6-Diaminoheptanedioate <=> meso-2,6-Diaminoheptanedioate (R02735, EC 5.1.1.7). Catalysed by diaminopimelate epimerase: A6B44_01075.
* meso-2,6-Diaminoheptanedioate <=> L-Lysine. meso-2,6-Diaminoheptanedioate <=> L-Lysine + CO2 (R00451, EC 4.1.1.20). Catalysed by diaminopimelate decarboxylase: A6B44_08150.
* O-Phospho-L-serine <=> 3-Phosphonooxypyruvate. O-Phospho-L-serine + 2-Oxoglutarate <=> 3-Phosphonooxypyruvate + L-Glutamate (R04173, EC 2.6.1.52). Catalysed by phosphoserine aminotransferase: A6B44_04050.
* 2,3,4,5-Tetrahydrodipicolinate <=> (2S,4S)-4-Hydroxy-2,3,4,5-tetrahydrodipicolinate. 2,3,4,5-Tetrahydrodipicolinate + NAD+ + H2O <=> (2S,4S)-4-Hydroxy-2,3,4,5-tetrahydrodipicolinate + NADH + H+ (R04198, EC 1.17.1.8). Catalysed by 4-hydroxy-tetrahydrodipicolinate reductase: A6B44_03915.
* 2,3,4,5-Tetrahydrodipicolinate <=> (2S,4S)-4-Hydroxy-2,3,4,5-tetrahydrodipicolinate. 2,3,4,5-Tetrahydrodipicolinate + NADP+ + H2O <=> (2S,4S)-4-Hydroxy-2,3,4,5-tetrahydrodipicolinate + NADPH + H+ (R04199, EC 1.17.1.8). Catalysed by 4-hydroxy-tetrahydrodipicolinate reductase: A6B44_03915.
* 2,3,4,5-Tetrahydrodipicolinate <=> N-Succinyl-2-L-amino-6-oxoheptanedioate. Succinyl-CoA + 2,3,4,5-Tetrahydrodipicolinate + H2O <=> CoA + N-Succinyl-2-L-amino-6-oxoheptanedioate (R04365, EC 2.3.1.117). Catalysed by 2,3,4,5-tetrahydropyridine-2,6-dicarboxylate N-succinyltransferase: A6B44_09455.
* Chloroacetaldehyde <=> Chloroacetic acid. Chloroacetaldehyde + NAD+ + H2O <=> Chloroacetic acid + NADH + H+ (R05286, EC 1.2.1.3). Catalysed by aldehyde dehydrogenase (NAD+): A6B44_04695.
* trans-3-Chloroallyl aldehyde <=> trans-3-Chloroacrylic acid. trans-3-Chloroallyl aldehyde + H2O <=> trans-3-Chloroacrylic acid + 2 H+ (R05237, EC 1.2.1.3). Catalysed by aldehyde dehydrogenase (NAD+): A6B44_04695.
* cis-3-Chloroallyl aldehyde <=> cis-3-Chloroacrylic acid. cis-3-Chloroallyl aldehyde + H2O <=> cis-3-Chloroacrylic acid + 2 H+ (R05238, EC 1.2.1.3). Catalysed by aldehyde dehydrogenase (NAD+): A6B44_04695.
* Trinitrotoluene <=> 4-Hydroxylamino-2,6-dinitrotoluene. Trinitrotoluene + 2 NADPH + 2 H+ <=> 4-Hydroxylamino-2,6-dinitrotoluene + 2 NADP+ + H2O (R08014, EC 1.-.-.-). Catalysed by nitroreductase / dihydropteridine reductase: A6B44_04765.
* Trinitrotoluene <=> 4-Hydroxylamino-2,6-dinitrotoluene. Trinitrotoluene + 2 NADH + 2 H+ <=> 4-Hydroxylamino-2,6-dinitrotoluene + 2 NAD+ + H2O (R08017, EC 1.-.-.-). Catalysed by nitroreductase / dihydropteridine reductase: A6B44_04765.
* Trinitrotoluene <=> 2-Hydroxylamino-4,6-dinitrotoluene. Trinitrotoluene + 2 NADH + 2 H+ <=> 2-Hydroxylamino-4,6-dinitrotoluene + 2 NAD+ + H2O (R08042, EC 1.-.-.-). Catalysed by nitroreductase / dihydropteridine reductase: A6B44_04765.
* 1D-chiro-Inositol <=> 1-Keto-D-chiro-inositol. 1D-chiro-Inositol + NAD+ <=> 1-Keto-D-chiro-inositol + NADH + H+ (R09951, EC 1.1.1.369). Catalysed by myo-inositol 2-dehydrogenase / D-chiro-inositol 1-dehydrogenase: A6B44_02905.

[Other genes on the map]
* A6B44_05535: nitrate reductase [K03532]
* A6B44_05525: molecular chaperone TorD [K03533]
* A6B44_05670: ferredoxin, 2Fe-2S type, ISC system [K04755]

[Modules complete in this genome]
* Pentose phosphate pathway (Pentose phosphate cycle) (M00004)
* Pentose phosphate pathway, oxidative phase, glucose-6P => ribulose-5P (M00006)
* Pentose phosphate pathway, non-oxidative phase, fructose-6P => ribose-5P (M00007)
* Ascorbate degradation, ascorbate => D-xylulose-5P (M00550)
* Phosphate acetyltransferase-acetate kinase pathway, acetyl-CoA => acetate (M00579)
* CAM (Crassulacean acid metabolism), dark (M00168)
